Automatically generated model for Zebrafish-Full-wt - Zebrafish-Full-wt (SimonLammmm/ad-pd-retinoid): Ether lipid metabolism
Organism: an organism or community that the file does not name
9 reactions.
The model file names no subsystems; reactions are grouped by the subsystem or pathway that their identifiers have in BiGG, VMH, KEGG or MetaCyc, so a group may be only a fragment of its pathway.

- H2O [cytoplasm] + 1-alkyl 2-acteylglycerol 3-phosphocholine, Platelet-activating factor [cytoplasm] <-> Acetate [cytoplasm] + 1-Alkyl-sn-glycero-3-phosphocholine [membrane]. 1-Alkyl-2-acetyl-sn-glycero-3-phosphocholine acetohydrolase [plasma membrane] (EC 3.1.1.47), no gene assigned. KEGG R04452.
- Acetyl-CoA [endoplasmic reticulum lumen] + 1-Alkyl-sn-glycero-3-phosphocholine [membrane] <-> Coenzyme A [endoplasmic reticulum lumen] + 1-alkyl 2-acteylglycerol 3-phosphocholine, Platelet-activating factor [membrane]. Acetyl-CoA:1-alkyl-sn-glycero-3-phosphocholine 2-O-acetyltransferase [endoplasmic reticulum membrane] (EC 2.3.1.67), no gene assigned. KEGG R03437.
- H2O [cytoplasm] + 2-Acyl-1-alkyl-sn-glycero-3-phosphocholine [membrane] <-> R-COOH [cytoplasm] + 1-Alkyl-sn-glycero-3-phosphocholine [membrane]. Plasmanylcholine 2-acylhydrolase [endoplasmic reticulum membrane] (EC 3.1.1.4), no gene assigned. KEGG R07387.
- H2O [cytoplasm] + Plasmenylethanolamine [membrane] <-> R-COOH [cytoplasm] + 1-Alkenylglycerophosphoethanolamine [membrane]. Plasmenylethanolamine 2-acylhydrolase [cytosol] (EC 3.1.1.4), no gene assigned. KEGG R07379.
- H2O [cytoplasm] + Plasmenylethanolamine [membrane] <-> R-COOH [cytoplasm] + 1-Alkenylglycerophosphoethanolamine [membrane]. Plasmenylethanolamine 2-acylhydrolase [endoplasmic reticulum membrane] (EC 3.1.1.4), no gene assigned. KEGG R07379.
- H2O [extracellular space] + Plasmenylethanolamine [membrane] <-> R-COOH [extracellular space] + 1-Alkenylglycerophosphoethanolamine [membrane]. Plasmenylethanolamine 2-acylhydrolase [extracellular] (EC 3.1.1.4), no gene assigned. KEGG R07379.
- H2O [extracellular space] + 2-Acyl-1-alkyl-sn-glycero-3-phosphocholine [membrane] <-> R-COOH [extracellular space] + 1-Alkyl-sn-glycero-3-phosphocholine [membrane]. Plasmanylcholine 2-acylhydrolase [extracellular] (EC 3.1.1.4), no gene assigned. KEGG R07387.
- CMP [cytoplasm] + Plasmenylethanolamine [membrane] <-> CDPethanolamine C11H19N4O11P2 [cytoplasm] + 1-Alkenyl-2-acylglycerol [membrane]. aminoalcoholphosphotransferase (AAPT1) [plasma membrane] (EC 2.7.8.1), no gene assigned. KEGG R07384.
- H2O [cytoplasm] + 2-Acyl-1-alkyl-sn-glycero-3-phosphocholine [membrane] -> R-COOH [cytoplasm] + 1-Alkyl-sn-glycero-3-phosphocholine [membrane]. Plasmanylcholine 2-acylhydrolase [cytosol] (EC 3.1.1.4), no gene assigned. KEGG R07387.